Anthocyanin biosynthesis in Lactiplantibacillus plantarum
Subsystem of Lactobacillus plantarum strain M92C (Tjmoutinho/Lactobacillus), a genome-scale metabolic model of Lactiplantibacillus plantarum. It holds 6 reactions and 1 gene.
The model file names no subsystems; reactions are grouped by the subsystem or pathway that their identifiers have in BiGG, VMH, KEGG or MetaCyc, so a group may be only a fragment of its pathway.

reaction | equation | compartment | EC | gene rule | PMID
hydroxycinnamoyl-CoA:anthocyanidin 3,5-diglucoside 5-O-glucoside-6'''-O-hydroxycinnamoyltransferase | 4-Coumaroyl-CoA + Pelargonin <-> CoA + Pelargonidin 3-O-beta-D-glucoside 5-O-(6-coumaroyl-beta-D-glucoside) | cytosol | 2.3.1.153 | 1590_._596_._peg_._2854 | -
hydroxycinnamoyl-CoA:anthocyanidin 3,5-diglucoside 5-O-glucoside-6'''-O-hydroxycinnamoyltransferase | Caffeoyl-CoA + Cyanin <-> CoA + Cyanidin 3-glucoside 5-caffeoylglucoside | cytosol | 2.3.1.153 | 1590_._596_._peg_._2854 | -
hydroxycinnamoyl-CoA:anthocyanidin 3,5-diglucoside 5-O-glucoside-6'''-O-hydroxycinnamoyltransferase | Caffeoyl-CoA + Delphin <-> CoA + Delphinidin 3-glucoside 5-caffoyl-glucoside | cytosol | 2.3.1.153 | 1590_._596_._peg_._2854 | -
hydroxycinnamoyl-CoA:anthocyanidin 3,5-diglucoside 5-O-glucoside-6'''-O-hydroxycinnamoyltransferase | 4-Coumaroyl-CoA + Delphin <-> CoA + Delphinidin 3-O-beta-D-glucoside 5-O-(6-coumaroyl-beta-D-glucoside) | cytosol | 2.3.1.153 | 1590_._596_._peg_._2854 | -
hydroxycinnamoyl-CoA:anthocyanidin 3,5-diglucoside 5-O-glucoside-6'''-O-hydroxycinnamoyltransferase | Caffeoyl-CoA + Pelargonin <-> CoA + Pelargonidin 3-glucoside 5-caffeoylglucoside | cytosol | 2.3.1.153 | 1590_._596_._peg_._2854 | -
hydroxycinnamoyl-CoA:anthocyanidin 3,5-diglucoside 5-O-glucoside-6'''-O-hydroxycinnamoyltransferase | 4-Coumaroyl-CoA + Cyanin <-> CoA + Cyanidin 3-O-beta-D-glucoside 5-O-(6-coumaroyl-beta-D-glucoside) | cytosol | 2.3.1.153 | 1590_._596_._peg_._2854 | -